Pantothenate and CoA biosynthesis in Streptomyces coelicolor A3(2)
Subsystem of Streptomyces coelicolor A3(2) (ModelSEED/ProjectNotebooks), a genome-scale metabolic model of Streptomyces coelicolor A3(2). It holds 12 reactions and 13 genes.
The model file names no subsystems; reactions are grouped by the subsystem or pathway that their identifiers have in BiGG, VMH, KEGG or MetaCyc, so a group may be only a fragment of its pathway.

1. ATP:pantothenate 4'-phosphotransferase, EC 2.7.1.33
   ATP + PAN ⇌ 4-phosphopantothenate + ADP  (cytosol)
   Genes: peg_3340 or peg_4693

2. (R)-4'-Phosphopantothenate:L-cysteine ligase, EC 6.3.2.5, 6.3.2.51
   4-phosphopantothenate + L-Cysteine + ATP → PPi + AMP + (R)-4'-Phosphopantothenoyl-L-cysteine  (cytosol)
   Genes: peg_1444

3. N-[(R)-4'-Phosphopantothenoyl]-L-cysteine carboxy-lyase, EC 4.1.1.36
   (R)-4'-Phosphopantothenoyl-L-cysteine + H+ → CO2 + Phosphopantetheine  (cytosol)
   Genes: peg_1444

4. [Acyl-carrier-protein] 4'-pantetheine-phosphohydrolase, EC 3.1.4.14
   ACP + H2O ⇌ apo-ACP + Phosphopantetheine  (cytosol)
   Genes: GAP

5. ATP:pantetheine-4'-phosphate adenylyltransferase, EC 2.7.7.3
   ATP + Phosphopantetheine ⇌ PPi + Dephospho-CoA  (cytosol)
   Genes: peg_5521

6. ATP:dephospho-CoA 3'-phosphotransferase, EC 2.7.1.24
   Dephospho-CoA + ATP → ADP + CoA  (cytosol)
   Genes: peg_1962

7. CoA:apo-[acyl-carrier-protein] pantetheinephosphotransferase, EC 2.7.8.-, 2.7.8.7
   apo-ACP + CoA ⇌ ACP + Adenosine 3-5-bisphosphate  (cytosol)
   Genes: peg_4699

8. phosphopantothenate-cysteine ligase, EC 6.3.2.5
   4-phosphopantothenate + CTP + L-Cysteine → PPi + (R)-4'-Phosphopantothenoyl-L-cysteine + CMP  (cytosol)
   Genes: peg_1444

9. 2,3-Dihydroxy-3-methylbutanoate:NADP+ oxidoreductase (isomerizing), EC 1.1.1.86
   H+ + ALCTT + NADPH ⇌ NADP + 2,3-Dihydroxy-isovalerate  (cytosol)
   Genes: peg_5466 or peg_7088

10. 2,3-Dihydroxy-3-methylbutanoate hydro-lyase, EC 4.2.1.9
   2,3-Dihydroxy-isovalerate → H2O + 3-Methyl-2-oxobutanoate  (cytosol)
   Genes: peg_3305

11. 5,10-Methylenetetrahydrofolate:3-methyl-2-oxobutanoate, EC 2.1.2.11
   H2O + 5-10-Methylenetetrahydrofolate + 3-Methyl-2-oxobutanoate ⇌ 2-Dehydropantoate + Tetrahydrofolate  (cytosol)
   Genes: peg_2221

12. (R)-Pantoate:NADP+ 2-oxidoreductase, EC 1.1.1.169
   Pantoate + NADP ⇌ H+ + 2-Dehydropantoate + NADPH  (cytosol)
   Genes: peg_5466 or peg_6500 or peg_7088 or peg_435